One subsystem of SRR9275128.asm1 (Gibbons-Lab/2021_microbiome_course_data), a genome-scale metabolic model of an organism or community that the file does not name: 42 reactions and 32 genes.
The model file names no subsystems; reactions are grouped by the subsystem or pathway that their identifiers have in BiGG, VMH, KEGG or MetaCyc, so a group may be only a fragment of its pathway.

reaction | equation | compartment | EC | gene rule | PMID
L arabinitol transport via passive diffusion | L Arabinitol [extracellular space] <=> L Arabinitol [cytosol] | several | - | - | -
Acetaldehyde reversible transport | Acetaldehyde [extracellular space] <=> Acetaldehyde [cytosol] | several | - | none (spontaneous) | -
L alanine reversible transport via proton symport | L-Alanine [extracellular space] + H+ [extracellular space] => L-Alanine [cytosol] + H+ [cytosol] | several | - | k141_14_30 | -
Alanine-Sodium symporter | L-Alanine [extracellular space] + Sodium [extracellular space] => L-Alanine [cytosol] + Sodium [cytosol] | several | - | k141_146_60 or k141_14_30 | -
L-asparagine transport in via sodium symport | L-Asparagine [extracellular space] + Sodium [extracellular space] => L-Asparagine [cytosol] + Sodium [cytosol] | several | - | k141_146_60 | -
Benzoate transport (diffusion) | Benzoate [extracellular space] <=> Benzoate [cytosol] | several | - | none (spontaneous) | -
CAATPS | ATP [cytosol] + 2 Calcium [cytosol] + H2O [cytosol] => ADP [cytosol] + 2 Calcium [extracellular space] + H+ [extracellular space] + Phosphate [cytosol] | several | - | k141_95_142 | -
CO2 transporter via diffusion | CO2 [extracellular space] <=> CO2 [cytosol] | several | - | none (spontaneous) | -
Deoxyribose transport via ABC system | ATP [cytosol] + Deoxyribose [extracellular space] + H2O [cytosol] => ADP [cytosol] + Deoxyribose [cytosol] + H+ [cytosol] + Phosphate [cytosol] | several | - | k141_146_299 | -
D lactate transport via proton symport | H+ [extracellular space] + D-Lactate [extracellular space] => H+ [cytosol] + D-Lactate [cytosol] | several | - | k141_10_72 | -
Iron  II  transport | Fe2+ [extracellular space] => Fe2+ [cytosol] | several | - | k141_146_290 or k141_14_38 or k141_28_15 or k141_37_131 | -
Glycoaldehydye reversible transport | Glycolaldehyde [extracellular space] <=> Glycolaldehyde [cytosol] | several | - | - | -
D-glucose transport in via proton symport | D-Glucose [extracellular space] + H+ [extracellular space] => D-Glucose [cytosol] + H+ [cytosol] | several | - | k141_146_84 or k141_19_52 | -
Glyceraldehyde facilitated diffusion | D-Glyceraldehyde [extracellular space] <=> D-Glyceraldehyde [cytosol] | several | - | k141_39_75 | -
Glycolate transport via diffusion | Glycolate [extracellular space] <=> Glycolate [cytosol] | several | - | - | -
Glycolate transport via proton symport, reversible | Glycolate [extracellular space] + H+ [extracellular space] => Glycolate [cytosol] + H+ [cytosol] | several | - | k141_10_72 | -
Glycerol transport via channel | Glycerol [cytosol] <=> Glycerol [extracellular space] | several | - | k141_39_75 or k141_48_31 | -
Glycine reversible transport via proton symport | Glycine [extracellular space] + H+ [extracellular space] => Glycine [cytosol] + H+ [cytosol] | several | - | k141_14_30 | -
Glycine transport via sodium symport | Glycine [extracellular space] + Sodium [extracellular space] => Glycine [cytosol] + Sodium [cytosol] | several | - | k141_146_60 | -
Guanine transport | Guanine [extracellular space] <=> Guanine [cytosol] | several | - | k141_55_59 | -
H2O transport via diffusion | H2O [extracellular space] <=> H2O [cytosol] | several | - | k141_19_52 or k141_39_75 or k141_48_31 or k141_65_137 (can also be spontaneous) | -
HMR 9638 | 4-Aminobutanal [cytosol] <=> 4-Aminobutanal [extracellular space] | several | - | - | -
Potassium reversible transport  via proton symport | H+ [extracellular space] + Potassium [extracellular space] => H+ [cytosol] + Potassium [cytosol] | several | - | k141_37_109 or (k141_26_116 and k141_37_109) | -
Lactose transport via proton symport | H+ [extracellular space] + Lactose [extracellular space] => H+ [cytosol] + Lactose [cytosol] | several | - | - | -
L lactate reversible transport via proton symport | H+ [extracellular space] + L-Lactate [extracellular space] => H+ [cytosol] + L-Lactate [cytosol] | several | - | k141_10_72 | -
D mannose transport in via proton symport | H+ [extracellular space] + D-Mannose [extracellular space] => H+ [cytosol] + D-Mannose [cytosol] | several | - | k141_123_15 or k141_144_60 or k141_146_94 | -
Sodium transport (uniport) | Sodium [extracellular space] => Sodium [cytosol] | several | - | k141_19_39 or k141_19_52 | -
Sodium proton antiporter  HNA is 11 | H+ [extracellular space] + Sodium [cytosol] => H+ [cytosol] + Sodium [extracellular space] | several | - | k141_141_127 or k141_143_6 or k141_37_32 or k141_39_134 | -
Ammonia reversible transport | Ammonium [extracellular space] <=> Ammonium [cytosol] | several | - | k141_26_124 | -
NO transport (diffusion) | Nitric oxide [extracellular space] <=> Nitric oxide [cytosol] | several | - | - | -
Octadecenoate  n C181  transport in via uniport | Octadecenoate (n-C18:1) [extracellular space] <=> Octadecenoate (n-C18:1) [cytosol] | several | - | - | -
Phenylacetaldehyde transport  extracellular | Phenylacetaldehyde [cytosol] <=> Phenylacetaldehyde [extracellular space] | several | - | - | -
Heme transport | Protoheme [extracellular space] <=> Protoheme [cytosol] | several | - | - | -
Phosphate reversible transport via symport | H+ [extracellular space] + Phosphate [extracellular space] => H+ [cytosol] + Phosphate [cytosol] | several | - | k141_37_78 or k141_62_60 | -
L proline reversible transport via proton symport | H+ [extracellular space] + L-Proline [extracellular space] => H+ [cytosol] + L-Proline [cytosol] | several | - | k141_39_160 | -
Na+/Proline-L symporter | Sodium [extracellular space] + L-Proline [extracellular space] => Sodium [cytosol] + L-Proline [cytosol] | several | - | k141_19_39 | -
Spermidine transport in via proton antiport | H+ [extracellular space] + Spermidine [cytosol] => H+ [cytosol] + Spermidine [extracellular space] | several | - | - | -
Succinate transport via proton symport | H+ [extracellular space] + Succinate [extracellular space] => H+ [cytosol] + Succinate [cytosol] | several | - | k141_71_14 | -
Thymine reversible transport via facilated diffusion | Thymine [extracellular space] <=> Thymine [cytosol] | several | - | k141_55_59 | -
Uracil transport via facilated diffusion | Uracil [extracellular space] <=> Uracil [cytosol] | several | - | k141_55_59 or k141_64_12 | -
Urea transport via facilitate diffusion | Urea [extracellular space] <=> Urea [cytosol] | several | - | k141_19_39 or k141_19_52 or k141_39_75 or k141_48_31 | -
D xylose reversible transport | D-Xylose [extracellular space] <=> D-Xylose [cytosol] | several | - | k141_64_168 | -

Subsystem: Transport, extracellular